KBase model GCF_000196455.1, a genome-scale metabolic model of Acetoanaerobium sticklandii: subsystems with one or two reactions
The model file names no subsystems; reactions are grouped by the subsystem or pathway that their identifiers have in BiGG, VMH, KEGG or MetaCyc, so a group may be only a fragment of its pathway.

Benzoate degradation
1. (S)-3-Hydroxybutanoyl-CoA:NADP+ oxidoreductase (rxn01452_c0), EC 1.1.1.157
   NADP + (S)-3-Hydroxybutyryl-CoA ⇌ NADPH + H+ + Acetoacetyl-CoA  (cytosol)
   Genes: CLOST_RS01145 and CLOST_RS05855

Pentose and glucuronate interconversions
1. ATP:D-xylulose 5-phosphotransferase (rxn01199_c0), EC 2.7.1.17
   ATP + D-Lyxulose ⇌ ADP + H+ + D-Xylulose5-phosphate  (cytosol)
   Genes: CLOST_RS04135
2. UTP:alpha-D-glucose-1-phosphate uridylyltransferase (rxn00213_c0), EC 2.7.7.9
   UTP + Glucose-1-phosphate ⇌ PPi + UDP-glucose  (cytosol)
   Genes: CLOST_RS02430

(aminomethyl)phosphonate degradation
1. diphosphate phosphohydrolase (rxn00001_c0), EC 3.6.1.1
   H2O + PPi → 2 Phosphate + H+  (cytosol)
   Genes: CLOST_RS01735

Cysteine Metabolism
1. O3-acetyl-L-serine:thiosulfate 2-amino-2-carboxyethyltransferase (reducing, L-cysteine-forming) (rxn05733_c0), EC 2.5.1.47, 2.5.1.49
   H2S2O3 + O-Acetyl-L-serine + trdrd → Acetate + H+ + Sulfite + L-Cysteine + trdox  (cytosol)
   Genes: CLOST_RS11275

Taurine and hypotaurine metabolism
1. ATP:acetate phosphotransferase (rxn00225_c0), EC 2.7.2.1, 2.7.2.15
   ATP + Acetate ⇌ ADP + Acetylphosphate  (cytosol)
   Genes: CLOST_RS06925

Transport, Vacuolar
1. H2Ot5 (rxn05319_c0)
   H2O [cytosol] → H2O [extracellular space]
2. GLUt2 (rxn05297_c0)
   L-Glutamate [extracellular space] + H+ [extracellular space] ⇌ L-Glutamate [cytosol] + H+ [cytosol]
   Genes: CLOST_RS03290

Inositol phosphate metabolism
1. 1D-myo-Inositol 1-phosphate phosphohydrolase (rxn00881_c0), EC 3.1.3.25
   H2O + Inositol 1-phosphate → Phosphate + L-Inositol  (cytosol)
   Genes: CLOST_RS05635
2. 1D-myo-Inositol 4-phosphate phosphohydrolase (rxn00882_c0), EC 3.1.3.25
   H2O + Inositol 4-phosphate → Phosphate + L-Inositol  (cytosol)
   Genes: CLOST_RS05635

Purine and Pyrimidine Biosynthesis
1. dihydroorotic acid (menaquinone-8) (rxn08336_c0), EC 1.3.3.1
   S-Dihydroorotate + Menaquinone 8 → Orotate + Menaquinol 8  (cytosol)
   Genes: CLOST_RS01540 and CLOST_RS01545

Phenylalanine metabolism
1. acetaldehyde:NAD+ oxidoreductase (CoA-acetylating) (rxn00171_c0), EC 1.2.1.10
   NAD + CoA + Acetaldehyde ⇌ NADH + Acetyl-CoA + H+  (cytosol)
   Genes: CLOST_RS01420
2. L-Phenylalanine:2-oxoglutarate aminotransferase (rxn00493_c0), EC 2.6.1.1, 2.6.1.5, 2.6.1.57
   2-Oxoglutarate + L-Phenylalanine ⇌ L-Glutamate + Phenylpyruvate  (cytosol)
   Genes: CLOST_RS02280 or CLOST_RS02875

Fatty Acid Degradation
1. Acetyl-CoA:acetyl-CoA C-acetyltransferase (rxn00178_c0), EC 2.3.1.9
   2 Acetyl-CoA ⇌ CoA + Acetoacetyl-CoA  (cytosol)
   Genes: CLOST_RS05860 or CLOST_RS05860
2. Fatty acid oxidation (double bond on odd num. carbon), peroxisomal (rxn09467_c0)
   8 NADH + 9 Acetyl-CoA + 7 H2O2 + 9 H+ → 8 H2O + 8 NAD + 7 O2 + 8 CoA + Octadecenoyl-CoA  (cytosol)

poly(ribitol phosphate) wall teichoic acid biosynthesis I (B. subtilis)
1. UDP-N-acetyl-D-mannosamine:N-acetyl-beta-D-glucosaminyldiphosphoundecaprenol beta-1,4-N-acetylmannosaminyltransferase (rxn03852_c0), EC 2.4.1.187
   UDP-N-acetyl-D-mannosamine + Undecaprenyl diphospho N-acetyl-glucosamine ⇌ UDP + N-Acetyl-beta-D-mannosaminyl-1,4-N-acetyl-D- glucosaminyldiphosphoundecaprenol  (cytosol)
   Genes: CLOST_RS10605

glycerol degradation I
1. glycerol transport in/out via diffusion reversible (rxn05581_c0)
   Glycerol [cytosol] ⇌ Glycerol [extracellular space]
   Genes: CLOST_RS09855

Teichoic acid biosynthesis
1. trans-hexaprenyltranstransferase (rxn03891_c0), EC 2.5.1.-, 2.5.1.30
   Isopentenyldiphosphate + all-trans-Hexaprenyl diphosphate → PPi + H+ + all-trans-Heptaprenyl diphosphate  (cytosol)
   Genes: CLOST_RS07255 and CLOST_RS03280

superpathway of phospholipid biosynthesis I (bacteria)
1. acyl-CoA:sn-glycerol-3-phosphate 1-O-acyltransferase (rxn10204_c0), EC 2.3.1.15
   Glycerol-3-phosphate + strcoa → CoA + 1-octadecanoyl-sn-glycerol 3-phosphate  (cytosol)
   Genes: CLOST_RS06910 and CLOST_RS09520

Carbon fixation in photosynthetic organisms
1. Sedoheptulose 1,7-bisphosphate D-glyceraldehyde-3-phosphate-lyase (rxn01334_c0), EC 4.1.2.-, 4.1.2.13
   Sedoheptulose 1,7-bisphosphate ⇌ Glycerone-phosphate + D-Erythrose4-phosphate  (cytosol)
   Genes: CLOST_RS06150
2. D-Fructose 6-phosphate:D-glyceraldehyde-3-phosphate glycolaldehyde transferase (rxn00785_c0), EC 2.2.1.1
   D-fructose-6-phosphate + Glyceraldehyde3-phosphate ⇌ D-Xylulose5-phosphate + D-Erythrose4-phosphate  (cytosol)
   Genes: CLOST_RS08940

Lipoic acid metabolism
1. ATP:lipoate adenylyltransferase (rxn07584_c0), EC 2.7.7.63
   ATP + Lipoate ⇌ PPi + Lipoyl-AMP  (cytosol)
   Genes: CLOST_RS10445 and CLOST_RS10515

superoxide radicals degradation
1. Superoxide:superoxide oxidoreductase (rxn00206_c0), EC 1.15.1.1
   2 H+ + 2 O2- → O2 + H2O2  (cytosol)
   Genes: CLOST_RS09830

superpathway of chorismate metabolism
1. GTP 7,8-8,9-dihydrolase (rxn00299_c0), EC 3.5.4.16
   H2O + GTP → Formate + H+ + 7,8-Dihydroneopterin 3'-triphosphate  (cytosol)
   Genes: CLOST_RS08915
2. 1,4-dihydroxy-2-naphthoate octaprenyltransferase (rxn08333_c0), EC 2.5.1.74
   1-4-Dihydroxy-2-naphthoate + Farnesylfarnesylgeraniol → CO2 + PPi + 2-Demethylmenaquinol 8  (cytosol)

Citric Acid Cycle
1. fumarate reductase (rxn08527_c0), EC 1.3.99.1
   Fumarate + Menaquinol 8 ⇌ Succinate + Menaquinone 8  (cytosol)
   Genes: CLOST_RS10575
2. fumarate reductase (rxn08528_c0), EC 1.3.99.1
   Fumarate + 2-Demethylmenaquinol 8 ⇌ Succinate + 2-Demethylmenaquinone 8  (cytosol)
   Genes: CLOST_RS10575

rubber biosynthesis
1. Farnesyl diphosphate:Isopentenyl diphosphate farnesyl cistransferase (rxn03843_c0), EC 2.5.1.-
   Isopentenyldiphosphate + Farnesyldiphosphate → PPi + H+ + trans,trans,cis-Geranylgeranyl diphosphate  (cytosol)
   Genes: CLOST_RS08615

Fructose and mannose metabolism
1. D-Fructose 1-phosphate D-glyceraldehyde-3-phosphate-lyase (rxn01870_c0), EC 4.1.2.13
   D-fructose-1-phosphate ⇌ Glycerone-phosphate + D-Glyceraldehyde  (cytosol)
   Genes: CLOST_RS06150
2. D-Glucitol:NAD+ 2-oxidoreductase (rxn00634_c0), EC 1.1.1.124, 1.1.1.138, 1.1.1.14
   NAD + Sorbitol ⇌ NADH + H+ + D-Fructose  (cytosol)
   Genes: CLOST_RS04130

Glutathione metabolism
1. L-cysteinylglycine dipeptidase (rxn00650_c0), EC 3.4.11.1, 3.4.11.2, 3.4.11.23
   H2O + Cys-Gly ⇌ Glycine + L-Cysteine  (cytosol)
   Genes: CLOST_RS10950 or CLOST_RS01010 or CLOST_RS02100 or (CLOST_RS09660 and CLOST_RS07375) or CLOST_RS03585
2. glutathione gamma-glutamylaminopeptidase (rxn00350_c0), EC 2.3.2.2, 3.4.19.13
   L-Glutamate + Cys-Gly → H2O + GSH  (cytosol)

Lipopolysaccharide biosynthesis
1. (3R)-3-hydroxymyristoyl-[acyl-carrier protein]:UDP-3-O-[(3R)-3-hydroxymyristoyl]-alpha-D-glucosamine N-acetyltransferase (rxn06723_c0), EC 2.3.1.191
   UDP-3-O-(beta-hydroxymyristoyl)-D-glucosamine + HMA → UDP-2,3-bis(3-hydroxytetradecanoyl)glucosamine + ACP  (cytosol)
   Genes: CLOST_RS11740

ATP biosynthesis
1. F(1)-ATPase (rxn10042_c0), EC 3.6.3.14, 7.1.2.2
   ADP [cytosol] + Phosphate [cytosol] + 4 H+ [extracellular space] ⇌ H2O [cytosol] + ATP [cytosol] + 3 H+ [cytosol]
   Genes: CLOST_RS10670 and CLOST_RS10665 and CLOST_RS10690 and CLOST_RS10650 and CLOST_RS10660 and CLOST_RS10655

adenosylcobalamin biosynthesis II (aerobic)
1. S-adenosyl-L-methionine:uroporphyrinogen-III C-methyltransferase (rxn05005_c0), EC 2.1.1.107
   S-Adenosyl-L-methionine + UroporphyrinogenIII ⇌ S-Adenosyl-homocysteine + H+ + Precorrin 1  (cytosol)
   Genes: CLOST_RS05215
2. S-adenosyl-L-methionine:precorrin-1 C-methyltransferase (rxn05006_c0), EC 2.1.1.107
   S-Adenosyl-L-methionine + Precorrin 1 ⇌ S-Adenosyl-homocysteine + Precorrin 2  (cytosol)
   Genes: CLOST_RS05215

D-Alanine metabolism
1. alanine racemase (rxn00283_c0), EC 5.1.1.1
   L-Alanine ⇌ D-Alanine  (cytosol)
   Genes: CLOST_RS10635
2. D-AlanineD-Alanine ligase (ADP-forming) (rxn00851_c0), EC 6.3.2.4
   ATP + 2 D-Alanine → ADP + Phosphate + H+ + Ala-Ala  (cytosol)

aerobic respiration I (cytochrome c)
1. dihydronicotinamide adenine dinucleotide-coenzyme Q reductase (rxn08975_c0), EC 1.6.5.2, 1.6.5.3, 1.6.5.9
   NADH + H+ + Ubiquinone-8 → NAD + Ubiquinol-8  (cytosol)
   Genes: CLOST_RS07260 and CLOST_RS03675
2. fumarate reductase complex (i.e. FRD, involved in anaerobic respiration, repressed in aerobic respiration) (rxn09272_c0), EC 1.3.5.1, 1.3.99.1
   Succinate + Ubiquinone-8 ⇌ Fumarate + Ubiquinol-8  (cytosol)
   Genes: CLOST_RS10575

Synthesis and degradation of ketone bodies
1. succinyl-CoA:acetoacetate CoA-transferase (rxn00290_c0), EC 2.8.3.5
   Succinyl-CoA + Acetoacetate ⇌ Succinate + Acetoacetyl-CoA  (cytosol)
   Genes: CLOST_RS05810 and CLOST_RS05805

ophiobolin F biosynthesis
1. geranylgeranyl-diphosphate:isopentenyl-diphosphate transtransferase (rxn05287_c0), EC 2.5.1.81
   Isopentenyldiphosphate + Geranylgeranyl diphosphate → PPi + H+ + pendp  (cytosol)
   Genes: CLOST_RS07255 or CLOST_RS03280

enterobacterial common antigen biosynthesis
1. UDP-N-acetyl-D-glucosamine:undecaprenyl-phosphate N-acetyl-D-glucosamine phosphotransferase (rxn08040_c0), EC 2.7.8.33
   UDP-N-acetylglucosamine + Undecaprenylphosphate ⇌ UMP + Undecaprenyl diphospho N-acetyl-glucosamine  (cytosol)
   Genes: CLOST_RS10705 and CLOST_RS06835

Quinone Biosynthesis
1. PPTT (rxn03892_c0), EC 2.5.1.-, 2.5.1.33
   Isopentenyldiphosphate + pendp → PPi + H+ + all-trans-Hexaprenyl diphosphate  (cytosol)
   Genes: CLOST_RS07255 or CLOST_RS03280

Selenocompound metabolism
1. ATP:selenide, water phosphotransferase (rxn02569_c0), EC 2.7.9.3
   H2O + ATP + Selenide ⇌ Phosphate + AMP + 2 H+ + Selenophosphate  (cytosol)
   Genes: CLOST_RS06955

Glycerolipid metabolism
1. ATP:glycerol 3-phosphotransferase (rxn00615_c0), EC 2.7.1.30
   ATP + Glycerol ⇌ ADP + H+ + Glycerol-3-phosphate  (cytosol)
   Genes: CLOST_RS09850

Transport, extracellular
1. phosphate transport in/out via three Na+ symporter (rxn05313_c0), EC 2.A.58.-.-
   Phosphate [extracellular space] + 3 Na+ [extracellular space] ⇌ Phosphate [cytosol] + 3 Na+ [cytosol]
   Genes: CLOST_RS03270
2. calcium transport in/out via proton antiporter (rxn05514_c0), EC 2.A.19.-.-
   Ca2+ [extracellular space] + H+ [cytosol] → Ca2+ [cytosol] + H+ [extracellular space]

Central Metabolism
1. 2-oxoglutarate synthase (rev) (rxn05939_c0), EC 1.2.7.3
   CO2 + H+ + Succinyl-CoA + Reducedferredoxin ⇌ CoA + 2-Oxoglutarate + Oxidizedferredoxin  (cytosol)
   Genes: (CLOST_RS05975 and CLOST_RS02725 and CLOST_RS07530) or (CLOST_RS02735 and CLOST_RS05985 and CLOST_RS07520) or (CLOST_RS05980 and CLOST_RS07525 and CLOST_RS02730) or (CLOST_RS07535 and CLOST_RS05970 and CLOST_RS02720)

Carbon fixation pathways in prokaryotes
1. Succinate:(acceptor) oxidoreductase (rxn00288_c0), EC 1.3.99.1
   Fumarate + FADH2 → FAD + Succinate + H+  (cytosol)
   Genes: CLOST_RS10575

Channel-type facilitator
1. potassium transport out via proton antiport (rxn05596_c0), EC 2.A.37.-.-
   H+ [extracellular space] + K+ [cytosol] ⇌ H+ [cytosol] + K+ [extracellular space]
   Genes: CLOST_RS05885 or CLOST_RS05890

Butanoate metabolism
1. butanoyl-CoA:phosphate butanoyltransferase (rxn00871_c0), EC 2.3.1.19
   Phosphate + Butyryl-CoA ⇌ CoA + Butanoylphosphate  (cytosol)
   Genes: CLOST_RS02705 and CLOST_RS05965 and CLOST_RS01185
2. ATP:butanoate 1-phosphotransferase (rxn01236_c0), EC 2.7.2.7
   ATP + Butyrate ⇌ ADP + Butanoylphosphate  (cytosol)
   Genes: CLOST_RS04050 and CLOST_RS02700 and CLOST_RS01205 and CLOST_RS02710

Nucleotide Metabolism
1. adenylate kinase (Inorganic triphosphate) (rxn10052_c0)
   AMP + Triphosphate ⇌ ADP + PPi  (cytosol)
   Genes: CLOST_RS10955

Aminobenzoate degradation
1. 4-Nitrophenyl phosphate phosphohydrolase (rxn02166_c0), EC 3.1.3.1, 3.1.3.2, 3.1.3.41
   H2O + 4-Nitrophenyl phosphate → Phosphate + PNP  (cytosol)
   Genes: CLOST_RS00425

superpathway of histidine, purine, and pyrimidine biosynthesis
1. (S)-dihydroorotate:quinone oxidoreductase (rxn08335_c0), EC 1.3.3.1, 1.3.5.2
   S-Dihydroorotate + Ubiquinone-8 → Orotate + Ubiquinol-8  (cytosol)
   Genes: CLOST_RS01540 and CLOST_RS01545

Transport, Outer Membrane Porin
1. Potassium uptake (rxn05206_c0), EC 1.A.1.-.-
   K+ [extracellular space] ⇌ K+ [cytosol]
   Genes: CLOST_RS00435

sedoheptulose bisphosphate bypass
1. ATP:Sedoheptulose 7-phosphate 1-phosphotransferase (rxn01343_c0), EC 2.7.1.11
   ATP + Sedoheptulose7-phosphate ⇌ ADP + H+ + Sedoheptulose 1,7-bisphosphate  (cytosol)
   Genes: CLOST_RS08355

Xylene degradation
1. propanal:NAD+ oxidoreductase (CoA-acylating) (rxn09944_c0), EC 1.2.1.-, 1.2.1.87
   NAD + CoA + Propanal ⇌ NADH + H+ + Propionyl-CoA  (cytosol)
   Genes: CLOST_RS03635

Alternate Carbon Metabolism
1. Amylomaltase (maltohexaose) (rxn08129_c0), EC 2.4.1.25
   Maltose + Maltohexaose ⇌ D-Glucose + Maltoheptaose  (cytosol)
   Genes: CLOST_RS06255

beta-Alanine metabolism
1. L-aspartate 1-carboxy-lyase (beta-alanine-forming) (rxn00346_c0), EC 4.1.1.11, 4.1.1.15
   L-Aspartate + H+ → CO2 + beta-Alanine  (cytosol)
2. (R)-Pantoate:beta-alanine ligase (AMP-forming) (rxn01791_c0), EC 6.3.2.1
   ATP + beta-Alanine + Pantoate → PPi + AMP + 2 H+ + PAN  (cytosol)

Threonine and Lysine Metabolism
1. diaminopimelate dehydrogenase (rxn10484_c0)
   NADPH + NH3 + 2 H+ + tetrahydrodipicolinate → NADP + meso-2,6-Diaminopimelate  (cytosol)

Fatty Acid Metabolism
1. stearoyl-CoA desaturase (n-C18:0CoA -> n-C18:1CoA) (rxn09458_c0)
   2 H2O + NADP + Octadecenoyl-CoA → NADPH + O2 + 2 H+ + strcoa  (cytosol)

L-isoleucine degradation I
1. (S)-3-methyl-2-oxopentanoate:NAD+ 2-oxidoreductase (CoA-methylbutanoylating) (rxn02269_c0), EC 1.2.1.-, 1.2.1.25
   NAD + CoA + 3MOP → NADH + CO2 + 2-Methylbutyryl-CoA  (cytosol)

L-leucine degradation I
1. 4-methyl-2-oxopentanoate:NAD+ oxidoreductase (CoA-mehtylpropanoylating) (rxn01207_c0), EC 1.2.1.25
   NAD + CoA + 4MOP → NADH + CO2 + Isovaleryl-CoA  (cytosol)

Cell Envelope Biosynthesis
1. fatty-acid-CoA thioesterase (octadecenoate) (rxn08445_c0)
   H2O + Octadecenoyl-CoA → CoA + 2 H+ + octadecenoate  (cytosol)

Nitrogen metabolism
1. carbonate hydro-lyase (carbon-dioxide-forming) (rxn00102_c0), EC 4.2.1.1
   H2O + CO2 → H+ + H2CO3  (cytosol)

Valine, leucine, and isoleucine metabolism
1. 3-isopropylmalate dehydrogenase (rxn13022_c0)
   NAD + 2-Isopropylmalate → NADH + CO2 + 4MOP  (cytosol)

L-lysine biosynthesis I
1. L-Aspartate-4-semialdehyde hydro-lyase (adding pyruvate and cyclizing) (rxn01644_c0), EC 4.2.1.52
   Pyruvate + L-Aspartate4-semialdehyde → 2 H2O + H+ + Dihydrodipicolinate  (cytosol)